Glycerophospholipid metabolism in Escherichia coli (genome 562.15191)
Subsystem of BiGGr 562_15191, a genome-scale metabolic model of Escherichia coli (genome 562.15191). It holds 39 reactions and 11 genes.
The model file names no subsystems; reactions are grouped by the subsystem or pathway that their identifiers have in BiGG, VMH, KEGG or MetaCyc, so a group may be only a fragment of its pathway.

1. Glycerophosphodiester phosphodiesterase (Glycerophosphocholine) (GPDDA1), EC 3.1.4.2, 3.1.4.46
   choline alfoscerate + H2O => choline + sn-glycerol 3-phosphate(2-) + hydron  (cytosol)
   Genes: GHDKKOLI_03755

2. CDP-diacylglycerol synthetase (n-C16:0) (DASYN160), EC 2.7.7.41
   CTP(4-) + hydron + 1,2-dihexadecanoyl-sn-glycerol-3-phosphate(2-) => CDP-dipalmitoyl-sn-glycerol(2-) + diphosphate(3-)  (cytosol)
   Genes: GHDKKOLI_00172

3. CDP-Diacylglycerol pyrophostatase (n-C16:0) (CDAPPA160), EC 3.6.1.26
   CDP-dipalmitoyl-sn-glycerol(2-) + H2O => cytidine 5'-monophosphate(2-) + 2 hydron + 1,2-dihexadecanoyl-sn-glycerol-3-phosphate(2-)  (cytosol)
   Genes: GHDKKOLI_04263

4. aldose reductase (acetol) (ALR4x)
   hydroxyacetone + hydron + NADH(2-) => (R)-propane-1,2-diol + NAD(1-)  (cytosol)
   Genes: GHDKKOLI_04290

5. Phosphatidate phosphatase (n-C16:0) (PAPA160), EC 3.1.3.4
   H2O + 1,2-dihexadecanoyl-sn-glycerol-3-phosphate(2-) => 1,2-dipalmitoyl-sn-glycerol + phosphate  (cytosol)
   Genes: GHDKKOLI_01565

6. diacylglycerol kinase (n-C16:0) (DAGK160), EC 2.7.1.107
   1,2-dipalmitoyl-sn-glycerol + ATP(4-) => ADP(3-) + hydron + 1,2-dihexadecanoyl-sn-glycerol-3-phosphate(2-)  (cytosol)
   Genes: GHDKKOLI_04388

7. Glycerophosphodiester phosphodiesterase (Glycerophosphoinositol) (GPDDA5), EC 3.1.4.44
   1-(sn-glycero-3-O-phosphonato)-1D-myo-inositol + H2O => sn-glycerol 3-phosphate(2-) + hydron + myo-inositol  (cytosol)
   Genes: GHDKKOLI_03755

8. Glycerophosphodiester phosphodiesterase (Glycerophosphocholine) (GPDDA1pp), EC 3.1.4.2, 3.1.4.46
   choline alfoscerate + H2O => choline + sn-glycerol 3-phosphate(2-) + hydron  (periplasm)
   Genes: GHDKKOLI_02507

9. Glycerophosphodiester phosphodiesterase (Glycerophosphoinositol) (GPDDA5pp), EC 3.1.4.44
   1-(sn-glycero-3-O-phosphonato)-1D-myo-inositol + H2O => sn-glycerol 3-phosphate(2-) + hydron + myo-inositol  (periplasm)
   Genes: GHDKKOLI_02507

10. Glycerophosphodiester phosphodiesterase (Glycerophosphoserine) (GPDDA3pp), EC 3.1.4.46
   sn-glycero-3-phosphoserine(1-) + H2O => sn-glycerol 3-phosphate(2-) + hydron + L-serine  (periplasm)
   Genes: GHDKKOLI_02507

11. Glycerophosphodiester phosphodiesterase (Glycerophosphoglycerol) (GPDDA4), EC 3.1.4.46
   sn-glycero-3-phosphoglycerol(1-) + H2O => sn-glycerol 3-phosphate(2-) + glycerol + hydron  (cytosol)
   Genes: GHDKKOLI_03755

12. Lysophospholipase L2 (2-acylglycerophosphoethanolamine, n-C14:0) (LPLIPAL2E140)
   PE(0:0/14:0) + H2O => glycerophosphatidylethanolamine + hydron + tetradecanoate  (cytosol)
   Genes: GHDKKOLI_04165

13. Glycerophosphodiester phosphodiesterase (Glycerophosphoethanolamine) (GPDDA2), EC 3.1.4.2, 3.1.4.46
   glycerophosphatidylethanolamine + H2O => ethanolaminium(1+) + sn-glycerol 3-phosphate(2-) + hydron  (cytosol)
   Genes: GHDKKOLI_03755

14. Phospholipase A1 (phosphatidylethanolamine, n-C16:0) (periplasm) (PLIPA1E160pp), EC 3.1.1.32
   H2O + 1,2-dihexadecanoyl-sn-glycero-3-phosphoethanolamine zwitterion => 2-hexadecanoyl-sn-glycero-3-phosphoethanolamine zwitterion + hydron + hexadecanoate  (periplasm)
   Genes: GHDKKOLI_04161

15. Lysophospholipase L2 (2-acylglycerophosphoethanolamine, n-C18:0) (LPLIPAL2E180), EC 3.1.1.5
   2-octadecanoyl-sn-glycero-3-phosphoethanolamine + H2O => glycerophosphatidylethanolamine + hydron + octadecanoate  (cytosol)
   Genes: GHDKKOLI_04165

16. 2-acyl-glycerophospho-ethanolamine acyltransferase (n-C18:0) (2AGPEAT180), EC 2.3.1.40
   2-octadecanoyl-sn-glycero-3-phosphoethanolamine + ATP(4-) + octadecanoate => adenosine 5'-monophosphate(2-) + 1,2-distearoylphosphatidylethanolamine zwitterion + diphosphate(3-)  (cytosol)
   Genes: GHDKKOLI_03055

17. Phospholipase A1 (phosphatidylethanolamine, n-C18:0) (periplasm) (PLIPA1E180pp), EC 3.1.1.32
   H2O + 1,2-distearoylphosphatidylethanolamine zwitterion => 2-octadecanoyl-sn-glycero-3-phosphoethanolamine + hydron + octadecanoate  (periplasm)
   Genes: GHDKKOLI_04161

18. Phosphatidate phosphatase (periplasmic, n-C14:0) (PAPA140pp)
   H2O + 1,2-dimyrsitoylphosphatidate(2-) => 1,2 ditetradecanoylglycerol + phosphate  (periplasm)
   Genes: GHDKKOLI_01565

19. Phosphatidate phosphatase (periplasmic, n-C16:0) (PAPA160pp), EC 3.1.3.4
   H2O + 1,2-dihexadecanoyl-sn-glycerol-3-phosphate(2-) => 1,2-dipalmitoyl-sn-glycerol + phosphate  (periplasm)
   Genes: GHDKKOLI_01565

20. Glycerophosphodiester phosphodiesterase (Glycerophosphoserine) (GPDDA3), EC 3.1.4.46
   sn-glycero-3-phosphoserine(1-) + H2O => sn-glycerol 3-phosphate(2-) + hydron + L-serine  (cytosol)
   Genes: GHDKKOLI_03755

21. Lysophospholipase L1 (2-acylglycerophosphoglycerol, n-C18:0) (periplasm) (LPLIPAL1G180pp)
   1-octadecanoyl-sn-glycero-3-phospho-(1'-sn-glycerol)(1-) + H2O => sn-glycero-3-phosphoglycerol(1-) + hydron + octadecanoate  (periplasm)
   Genes: GHDKKOLI_00525

22. Glycerophosphodiester phosphodiesterase (Glycerophosphoglycerol) (GPDDA4pp), EC 3.1.4.46
   sn-glycero-3-phosphoglycerol(1-) + H2O => sn-glycerol 3-phosphate(2-) + glycerol + hydron  (periplasm)
   Genes: GHDKKOLI_02507

23. Lysophospholipase L1 (2-acylglycerophosphoglycerol, n-C16:0) (periplasm) (LPLIPAL1G160pp)
   1-hexadecanoyl-sn-glycero-3-phospho-(1'-sn-glycerol)(1-) + H2O => sn-glycero-3-phosphoglycerol(1-) + hydron + hexadecanoate  (periplasm)
   Genes: GHDKKOLI_00525

24. Phospholipase A2 (phosphatidylethanolamine, n-C16:0) (periplasm) (PLIPA2E160pp)
   H2O + 1,2-dihexadecanoyl-sn-glycero-3-phosphoethanolamine zwitterion => 1-hexadecanoyl-sn-glycero-3-phosphoethanolamine zwitterion + hydron + hexadecanoate  (periplasm)
   Genes: GHDKKOLI_04161

25. Lysophospholipase L1 (2-acylglycerophosphoethanolamine, n-C16:0) (periplasm) (LPLIPAL1E160pp)
   1-hexadecanoyl-sn-glycero-3-phosphoethanolamine zwitterion + H2O => glycerophosphatidylethanolamine + hydron + hexadecanoate  (periplasm)
   Genes: GHDKKOLI_00525

26. Glycerophosphodiester phosphodiesterase (Glycerophosphoethanolamine) (GPDDA2pp), EC 3.1.4.2, 3.1.4.46
   glycerophosphatidylethanolamine + H2O => ethanolaminium(1+) + sn-glycerol 3-phosphate(2-) + hydron  (periplasm)
   Genes: GHDKKOLI_02507

27. Lysophospholipase L1 (2-acylglycerophosphotidate, n-C18:0) (periplasm) (LPLIPAL1A180pp), EC 3.1.1.5
   1-stearoyl-sn-glycero-3-phosphate(2-) + H2O => sn-glycerol 3-phosphate(2-) + hydron + octadecanoate  (periplasm)
   Genes: GHDKKOLI_00525

28. Lysophospholipase L1 (2-acylglycerophosphoethanolamine, n-C14:0) (periplasm) (LPLIPAL1E140pp)
   1-myristoyl-sn-glycero-3-phosphoethanolamine zwitterion + H2O => glycerophosphatidylethanolamine + hydron + tetradecanoate  (periplasm)
   Genes: GHDKKOLI_00525

29. Lysophospholipase L1 (2-acylglycerophosphoglycerol, n-C14:0) (periplasm) (LPLIPAL1G140pp)
   1-tetradecanoyl-sn-glycero-3-phospho-(1'-sn-glycerol)(1-) + H2O => sn-glycero-3-phosphoglycerol(1-) + hydron + tetradecanoate  (periplasm)
   Genes: GHDKKOLI_00525

30. Lysophospholipase L2 (2-acylglycerophosphoethanolamine, n-C16:0) (LPLIPAL2E160), EC 3.1.1.5
   2-hexadecanoyl-sn-glycero-3-phosphoethanolamine zwitterion + H2O => glycerophosphatidylethanolamine + hydron + hexadecanoate  (cytosol)
   Genes: GHDKKOLI_04165

31. 2-acyl-glycerophospho-ethanolamine acyltransferase (n-C16:0) (2AGPEAT160), EC 2.3.1.40
   2-hexadecanoyl-sn-glycero-3-phosphoethanolamine zwitterion + ATP(4-) + hexadecanoate => adenosine 5'-monophosphate(2-) + 1,2-dihexadecanoyl-sn-glycero-3-phosphoethanolamine zwitterion + diphosphate(3-)  (cytosol)
   Genes: GHDKKOLI_03055

32. Phospholipase A2 (phosphatidate, n-C16:0) (periplasm) (PLIPA2A160pp), EC 3.1.1.4
   H2O + 1,2-dihexadecanoyl-sn-glycerol-3-phosphate(2-) => 1-palmitoyl-sn-glycerol 3-phosphate(2-) + hydron + hexadecanoate  (periplasm)
   Genes: GHDKKOLI_04161

33. Lysophospholipase L1 (2-acylglycerophosphotidate, n-C16:0) (periplasm) (LPLIPAL1A160pp), EC 3.1.1.5
   1-palmitoyl-sn-glycerol 3-phosphate(2-) + H2O => sn-glycerol 3-phosphate(2-) + hydron + hexadecanoate  (periplasm)
   Genes: GHDKKOLI_00525

34. Lysophospholipase L1 (2-acylglycerophosphotidate, n-C12:0) (periplasm) (LPLIPAL1A120pp), EC 3.1.1.5
   1-lauroyl-sn-glycerol 3-phosphate(2-) + H2O => dodecanoate + sn-glycerol 3-phosphate(2-) + hydron  (periplasm)
   Genes: GHDKKOLI_00525

35. Lysophospholipase L1 (2-acylglycerophosphoethanolamine, n-C12:0) (periplasm) (LPLIPAL1E120pp)
   PE(12:0/0:0) + H2O => dodecanoate + glycerophosphatidylethanolamine + hydron  (periplasm)
   Genes: GHDKKOLI_00525

36. Phospholipase A2 (phosphatidylethanolamine, n-C18:0) (periplasm) (PLIPA2E180pp)
   H2O + 1,2-distearoylphosphatidylethanolamine zwitterion => 1-stearoyl-sn-glycero-3-phosphoethanolamine + hydron + octadecanoate  (periplasm)
   Genes: GHDKKOLI_04161

37. Lysophospholipase L1 (2-acylglycerophosphoethanolamine, n-C18:0) (periplasm) (LPLIPAL1E180pp)
   1-stearoyl-sn-glycero-3-phosphoethanolamine + H2O => glycerophosphatidylethanolamine + hydron + octadecanoate  (periplasm)
   Genes: GHDKKOLI_00525

38. diacylglycerol kinase (n-C14:0) (DAGK140)
   1,2 ditetradecanoylglycerol + ATP(4-) => ADP(3-) + hydron + 1,2-dimyrsitoylphosphatidate(2-)  (cytosol)
   Genes: GHDKKOLI_04388

39. Phosphatidate phosphatase (n-C14:0) (PAPA140)
   H2O + 1,2-dimyrsitoylphosphatidate(2-) => 1,2 ditetradecanoylglycerol + phosphate  (cytosol)
   Genes: GHDKKOLI_01565

Genes: GHDKKOLI_03755, GHDKKOLI_02507, GHDKKOLI_04165, GHDKKOLI_04161, GHDKKOLI_03055, GHDKKOLI_00172, GHDKKOLI_01565, GHDKKOLI_04263, GHDKKOLI_04290, GHDKKOLI_00525, GHDKKOLI_04388